L-lysine biosynthesis IV in an organism or community that the file does not name
Subsystem of filtered-Reactions.tbl (DriesClose/Validation-PaRMMoSaHN), a genome-scale metabolic model of an organism or community that the file does not name. It holds 7 reactions and 5 genes.

- H+ + CoA + Homocitrate <=> H2O + 2-Oxoglutarate + Acetyl-CoA in the cytosol. acetyl-CoA:2-oxoglutarate C-acetyltransferase (thioester-hydrolysing, carboxymethyl forming) (EC 2.3.3.14, 4.1.3.21), no gene assigned.
- 2-Oxoglutarate + L-2-Aminoadipate <=> L-Glutamate + 2-Oxoadipate in the cytosol. L-2-Aminoadipate:2-oxoglutarate aminotransferase (EC 2.6.1.39), encoded by KDHFCO_00365 or KDHFCO_10455.
- NAD + Isocitrate => CO2 + NADH + 2-Oxoglutarate in the cytosol. Isocitrate:NAD+ oxidoreductase (decarboxylating) (EC 1.1.1.87, 1.1.1.286), encoded by KDHFCO_03385 or KDHFCO_06725.
- NAD + Homoisocitrate => CO2 + NADH + 2-Oxoadipate in the cytosol. (1R,2S)-1-hydroxybutane-1,2,4-tricarboxylate:NAD+ oxidoreductase (decarboxylating) (EC 1.1.1.87, 1.1.1.286), encoded by KDHFCO_03385 or KDHFCO_06725.
- Homoisocitrate <=> H2O + cis-Homoaconitate in the cytosol. Homoisocitrate hydro-lyase (EC 4.2.1.36), encoded by KDHFCO_06715.
- NAD + D-threo-Isocitric acid => CO2 + NADH + 2-Oxoglutarate in the cytosol. Isocitrate:NAD+ oxidoreductase (decarboxylating) (EC 1.1.1.87, 1.1.1.286), encoded by KDHFCO_03385 or KDHFCO_06725.
- NAD + D-erythro-Isocitric acid => CO2 + NADH + 2-Oxoglutarate in the cytosol. Isocitrate:NAD+ oxidoreductase (decarboxylating) (EC 1.1.1.87, 1.1.1.286), encoded by KDHFCO_03385 or KDHFCO_06725.

Genes: KDHFCO_03385, KDHFCO_06725, KDHFCO_00365, KDHFCO_10455, KDHFCO_06715